Pathway: Vancomycin resistance - Sagittula sp. P11
KEGG pathway sagu01502
Organism: Sagittula sp. P11 (Prokaryotes > Bacteria > Alphaproteobacteria > Sagittula)
Projected from a reference pathway through KEGG orthologs, so not all of it need apply to this organism.
Class: Human Diseases > Drug resistance: antimicrobial

Vancomycin (VCM) is a glycopeptide antibiotic agent that inhibits the synthesis of peptidolgycan in the production of bacterial cell walls. It is active in most Gram-positive bacteria and acts by binding to the D-Ala-D-Ala C-terminus of pentapeptide, thus blocking the addition of subunits to the peptidoglycan backbone. The resistance to VCM was first described among enterococci in the late 1980s in Europe. Subsequently, vancomycin-resistant enteococci (VRE) have been observed in many countries. The genes encoding resistance are carried on plasmids that can tranfer themselves from cell to cell and on tranponsons that can jump from plamids to the chromosome. Up to now, at least six resistance operon types are characterized, namely VanA, VanB, VanC, VanD, VanE and VanG. The VanA and VanB operons are detected on plasmids or in the chromosome, whereas the rest are found in the chromosome. In addition, Streptomyces, which is non-pathogenic, non-glycopeptide-producing actinomycete, also shows high-level resistance to VCM. In Streptomyces, novel genes (vanK and vanJ) are characterized with no counterparts found in the resistance clusters of pathogenic bacteria. The expression of vancomycin resistance pathway is induced by the VanS-VanR two component system, and D-Ala-D-Lac or D-Ala-D-Ser dipsipeptides are formed in place of D-Ala-D-Ala dipeptide. Thus, VCM cannot bind to pentadepsipeptide[D-Lac] or pentadepsipeptide[D-Ser]. The D-Ala-D-Lac variation shows high levels of resistance to VCM, especially in VanA type, wheras the D-Ala-D-Ser variation shows low levels of resistance. The modified pepidoglycan can interact with cross-linking enzymes (PBPs), thus cell wall is successfully formed.

[Genes]
- CDO87_16965: D-alanine--D-alanine ligase [K01921; EC 6.3.2.4]
- alr (CDO87_00840): alanine racemase [K01775; EC 5.1.1.1]
- CDO87_16920: UDP-N-acetylmuramoyl-tripeptide--D-alanyl-D-alanine ligase [K01929; EC 6.3.2.10]
- CDO87_16925: phospho-N-acetylmuramoyl-pentapeptide-transferase [K01000; EC 2.7.8.13]
- murG (CDO87_16945): undecaprenyldiphospho-muramoylpentapeptide beta-N-acetylglucosaminyltransferase [K02563; EC 2.4.1.227]
